One subsystem of AGORA2 Escherichia coli O26 H11 str 11368, a genome-scale metabolic model of Escherichia coli O26 H11 str 11368, version 2.01: 17 reactions and 26 genes.

1. Formate Dehydrogenase, EC 1.2.1.2
   Formate + NAD+ → CO2 + NADH  (cytosol)
   Genes: ECO26_RS10870 or (ECO26_RS10855 or ECO26_RS10860) or ECO26_RS10865 or ECO26_RS11000 or (ECO26_RS24645 or ECO26_RS24640) or ECO26_RS24655 or ECO26_RS24650 or ECO26_RS24635

2. Glycolaldehyde dehydrogenase, EC 1.2.1.21
   glycolaldehyde + H2O + NAD+ ⇌ glycolate + 2 H+ + NADH  (cytosol)
   Genes: ECO26_RS10545

3. Glycolate oxidase, EC 1.1.3.15
   glycolate + O2 → glyoxylate + Hydrogen peroxide  (cytosol)
   Genes: unknown gene and ECO26_RS21375

4. glyoxalate carboligase, EC 4.1.1.47
   2 glyoxylate + H+ → 2-Hydroxy-3-oxopropanoate + CO2  (cytosol)
   Genes: ECO26_RS02775

5. hydroxypyruvate isomerase, EC 5.3.1.22
   3-hydroxypyruvate ⇌ 2-Hydroxy-3-oxopropanoate  (cytosol)
   Genes: ECO26_RS02780 or ECO26_RS19920

6. tartronate semialdehyde reductase irreversible
   2-Hydroxy-3-oxopropanoate + H+ + NADH → D-glycerate + NAD+  (cytosol)
   Genes: ECO26_RS02785 or ECO26_RS22145

7. tartronate semialdehyde reductase, NADP, EC 1.1.1.60
   2-Hydroxy-3-oxopropanoate + H+ + NADPH ⇌ D-glycerate + NADP+  (cytosol)
   Genes: ECO26_RS02785 or ECO26_RS22145

8. Glyoxylate synthase, reversible, EC 2.3.3.9
   CoA + H+ + L-malate ⇌ Acetyl-CoA + glyoxylate + H2O  (cytosol)
   Genes: 573235.3.4170_45.peg or 573235.3.5275_44.peg

9. Glycolate oxidase, EC 1.1.3.15
   glycolate + Ubiquinone-8 → glyoxylate + Ubiquinol-8  (cytosol)
   Genes: ECO26_RS21370 and ECO26_RS21375 and ECO26_RS21365

10. Glycolate oxidase, EC 1.1.3.15
   glycolate + Menaquinone 8 → glyoxylate + Menaquinol 8  (cytosol)
   Genes: ECO26_RS21375 and ECO26_RS21365 and ECO26_RS21370

11. Glycolate oxidase, EC 1.1.3.15
   2-Demethylmenaquinone 8 + glycolate → 2-Demethylmenaquinol 8 + glyoxylate  (cytosol)
   Genes: ECO26_RS21365 and ECO26_RS21375 and ECO26_RS21370

12. lacaldehyde reductase (S-propane-1,2-diol forming), EC 1.1.1.77
   H+ + (S)-lactaldehyde + NADH ⇌ (S)-propane-1,2-diol + NAD+  (cytosol)
   Genes: ECO26_RS20250

13. Phosphoglycolate Phosphatase, EC 3.1.3.18
   2-phosphonatoglycolate(3-) + H2O → glycolate + phosphate  (cytosol)
   Genes: ECO26_RS23455

14. (R,R)-tartrate carboxy-lyase (D-glycerate-forming), irreversible
   H+ + L-tartrate → CO2 + D-glycerate  (cytosol)
   Genes: ECO26_RS13385 and ECO26_RS13385

15. L(+)-tartrate dehydratase, EC 4.2.1.32
   L-tartrate → H2O + Oxaloacetate  (cytosol)
   Genes: ECO26_RS21825 or ECO26_RS21820

16. tartrate dehydrogenase, EC 1.1.1.93
   NAD+ + L-tartrate ⇌ H+ + NADH + Oxaloglycolate  (cytosol)
   Genes: ECO26_RS13385 and ECO26_RS13385

17. meso-Tartaric acid:NAD+ oxidoreductase, EC 1.1.1.93
   NAD+ + meso-Tartrate ⇌ H+ + NADH + Oxaloglycolate  (cytosol)
   Genes: ECO26_RS13385 and ECO26_RS13385

Subsystem: Glyoxylate and dicarboxylate metabolism